A KEGG organism pathway
Organism: Ralstonia pickettii 12J (Prokaryotes > Bacteria > Betaproteobacteria > Ralstonia)
Genes are placed on KEGG's reference pathway by orthology. The organism may not use every step.

Reaction sequence 1 (genes listed for only part of it):
1) Triacylglycerol => 1,2-Diacyl-sn-glycerol. Triacylglycerol + H2O <=> 1,2-Diacyl-sn-glycerol + Fatty acid (R02250, EC 3.1.1.3). Catalysed by triacylglycerol lipase: Rpic_0739.
2) 1,2-Diacyl-sn-glycerol => 1-Acylglycerol. 1,2-Diacyl-sn-glycerol + H2O <=> 1-Acylglycerol + Fatty acid (R02687, EC 3.1.1.3). Catalysed by triacylglycerol lipase: Rpic_0739.
3) 1-Acylglycerol => Glycerol. Reaction R01351. No gene is listed for this step.

Further reactions:
* 1-Acyl-sn-glycerol 3-phosphate => Phosphatidate. Phosphatidate + CoA <=> 1-Acyl-sn-glycerol 3-phosphate + Acyl-CoA (R02241, EC 2.3.1.51). Catalysed by 1-acyl-sn-glycerol-3-phosphate acyltransferase: Rpic_0398, Rpic_0624.
* Glycerol => sn-Glycerol 3-phosphate. ATP + Glycerol <=> ADP + sn-Glycerol 3-phosphate (R00847, EC 2.7.1.30). Catalysed by glycerol kinase: Rpic_3334.
* Acyl phosphate + sn-Glycerol 3-phosphate => 1-Acyl-sn-glycerol 3-phosphate. Acyl phosphate + sn-Glycerol 3-phosphate <=> 1-Acyl-sn-glycerol 3-phosphate + Orthophosphate (R12241, EC 2.3.1.275). Catalysed by acyl phosphate:glycerol-3-phosphate acyltransferase: Rpic_2823.
* 1,2-Diacyl-sn-glycerol => Phosphatidate. ATP + 1,2-Diacyl-sn-glycerol <=> ADP + Phosphatidate (R02240, EC 2.7.1.107). Catalysed by diacylglycerol kinase (ATP): Rpic_2236.
* 1,2-Diacyl-sn-glycerol => 1,2-Diacyl-3-alpha-D-glucosyl-sn-glycerol. UDP-glucose + 1,2-Diacyl-sn-glycerol <=> UDP + 1,2-Diacyl-3-alpha-D-glucosyl-sn-glycerol (R10850, EC 2.4.1.337). Catalysed by 1,2-diacylglycerol 3-alpha-glucosyltransferase/glucuronosyltransferase: Rpic_2235.
* D-Glyceraldehyde <=> D-Glycerate. D-Glyceraldehyde + NAD+ + H2O <=> D-Glycerate + NADH + H+ (R01752, EC 1.2.1.3). Catalysed by aldehyde dehydrogenase (NAD+): Rpic_1338, Rpic_2566.
* D-Glycerate => 2-Phospho-D-glycerate. D-Glycerate + ATP <=> 2-Phospho-D-glycerate + ADP (R08572, EC 2.7.1.165). Catalysed by glycerate 2-kinase: Rpic_0362, Rpic_3481.
* Acyl-[acyl-carrier protein] => Acyl phosphate. Acyl-[acyl-carrier protein] + Orthophosphate <=> Acyl phosphate + Acyl-carrier protein (R12240, EC 2.3.1.274). Catalysed by phosphate acyltransferase: Rpic_0914.

The pathway described above: Glycerolipid metabolism - Ralstonia pickettii 12J
KEGG pathway rpi00561
Class: Metabolism > Lipid metabolism
